One subsystem of AAA027L17_SEED_model (celawson87/reverseEcology), a genome-scale metabolic model of an organism or community that the file does not name: 3 reactions and 5 genes.
The model file names no subsystems; reactions are grouped by the subsystem or pathway that their identifiers have in BiGG, VMH, KEGG or MetaCyc, so a group may be only a fragment of its pathway.

reaction | equation | compartment | EC | gene rule | PMID
dTTP:alpha-D-glucose-1-phosphate thymidylyltransferase | TTP + Glucose-1-phosphate <=> dTDPglucose + PPi | cytosol_0 | 2.7.7.33 | AAA027L17_AnnotatedGenome.CDS.1792 or AAA027L17_AnnotatedGenome.CDS.1684 | -
dTDPglucose 4,6-hydro-lyase | dTDPglucose => dTDP-4-oxo-6-deoxy-D-glucose + H2O | cytosol_0 | 4.2.1.46 | AAA027L17_AnnotatedGenome.CDS.1364 or AAA027L17_AnnotatedGenome.CDS.1794 | -
ATP:D-glucose 6-phosphotransferase | D-Glucose + ATP <=> D-glucose-6-phosphate + ADP | cytosol_0 | 2.7.1.1 | AAA027L17_AnnotatedGenome.CDS.1375 | -

Subsystem: Streptomycin biosynthesis